Pseudomonas_SEED_model (SystemsBioinformatics/pub-data), a genome-scale metabolic model of Pseudomonas putida KT2440: subsystems with one or two reactions
The model file names no subsystems; reactions are grouped by the subsystem or pathway that their identifiers have in BiGG, VMH, KEGG or MetaCyc, so a group may be only a fragment of its pathway.

Biosynthesis of siderophore group nonribosomal peptides
- H2O + Isochorismate => Pyruvate + 2,3-Dihydroxy-2,3-dihydrobenzoate in the cytosol_0. Isochorismate pyruvate hydrolase (EC 3.3.2.1), encoded by PP_1826 or PP_3806 or PP_2233. PROTEIN_ASSOCIATION:(PP_1826 or PP_3806 or PP_2233)

thiocyanate degradation II
- 2 H+ + H2O + Thiocyanate <=> NH3 + Carbonyl sulfide in the cytosol_0. thiocyanate aminohydrolase (EC 3.5.5.8), encoded by PP_2584. PROTEIN_ASSOCIATION:PP_2584

Caprolactam degradation
- H+ + 6-Oxohexanoate <=> H2O + Cyclohexan-1,2-dione in the cytosol_0. cyclohexane 1 2 dione acylhydrolase decyclizing (EC 3.7.1.11), encoded by PP_4620. PROTEIN_ASSOCIATION:PP_4620
- H2O + O2 + Cyclohexanamine <=> NH3 + H2O2 + Cyclohexanone in the cytosol_0. Cyclohexylamine oxygen oxidoreductase deaminating (EC 1.4.3.12), encoded by PP_1426. PROTEIN_ASSOCIATION:PP_1426

superpathway of purines degradation in plants
- H+ + H2O + Guanosine <=> NH3 + Xanthosine in the cytosol_0. Guanosine aminohydrolase (EC 3.5.4.15), encoded by PP_3320 or PP_5014. PROTEIN_ASSOCIATION:(PP_3320 or PP_5014)

homospermidine biosynthesis
- Putrescine + Spermidine <=> 1,3-Propanediamine + Homospermidine in the cytosol_0. Spermidine putrescine 4 aminobutyltransferase propane 1 3 diamine forming (EC 2.5.1.44, 2.5.1.45), encoded by PP_0659. PROTEIN_ASSOCIATION:PP_0659

glycerol-3-phosphate to cytochrome bo oxidase electron transfer
- Ubiquinone-8 + Glycerol-3-phosphate => Ubiquinol-8 + Glycerone-phosphate in the cytosol_0. sn glycerol 3 phosphate ubiquinone 8 oxidoreductase (EC 1.1.5.3, 1.1.99.5), encoded by PP_1073. PROTEIN_ASSOCIATION:PP_1073
- Glycerol-3-phosphate + 2-Demethylmenaquinone 8 => Glycerone-phosphate + 2-Demethylmenaquinol 8 in the cytosol_0. anaerobic glycerol 3 phosphate dehydrogenase (EC 1.1.5.3, 1.1.99.5), encoded by PP_1073. PROTEIN_ASSOCIATION:PP_1073

(aminomethyl)phosphonate degradation
- PPi + H2O => H+ + 2 Phosphate in the cytosol_0. diphosphate phosphohydrolase (EC 3.6.1.1), encoded by PP_0538. PROTEIN_ASSOCIATION:PP_0538

L-idonate degradation
- NAD + GLCN <=> H+ + NADH + 5-Dehydrogluconate in the cytosol_0. D Gluconate NAD plus 5 oxidoreductase (EC 1.1.1.69), encoded by PP_1951 or PP_2794. PROTEIN_ASSOCIATION:(PP_1951 or PP_2794)
- NADP + GLCN <=> H+ + NADPH + 5-Dehydrogluconate in the cytosol_0. D Gluconate NADP plus 5 oxidoreductase (EC 1.1.1.69), encoded by PP_2794 or PP_1951. PROTEIN_ASSOCIATION:(PP_2794 or PP_1951)

kievitone detoxification
- Kievitone hydrate <=> H2O + Kievitone in the cytosol_0. Kievitone hydrate hydro lyase (EC 4.2.1.95), encoded by PP_2339. PROTEIN_ASSOCIATION:PP_2339

Fluorobenzoate degradation
- O2 + 3-Fluorocatechol <=> 2 H+ + 2-Fluoro-cis,cis-muconate in the cytosol_0. 3 fluorocatechol oxygen 1 2 oxidoreductase (EC 1.13.11.1), encoded by PP_3166 or PP_3713. PROTEIN_ASSOCIATION:(PP_3166 or PP_3713)
- O2 + 4-Fluorocatechol <=> 2 H+ + 3-Fluoro-cis,cis-muconate in the cytosol_0. 4 fluorocatechol oxygen 1 2 oxidoreductase (EC 1.13.11.1), encoded by PP_3713 or PP_3166. PROTEIN_ASSOCIATION:(PP_3713 or PP_3166)

anaerobic aromatic compound degradation (Thauera aromatica)
- H2O + 6-Oxo-2-hydroxycyclohexane-1-carboxyl-CoA <=> H+ + 3-Hydroxypimelyl-CoA in the cytosol_0. R05593 (EC 3.1.2.-, 3.7.1.21), encoded by PP_1617. PROTEIN_ASSOCIATION:PP_1617

Nitrogen metabolism
- 5 H+ + Nitrite + 3 NADH => 2 H2O + NH3 + 3 NAD in the cytosol_0. NIRBD RXNc (EC 1.6.6.-, 1.7.1.15, 1.7.1.4), encoded by (PP_1705 or PP_3175) and PP_1706 and unknown gene. PROTEIN_ASSOCIATION:((PP_1705 or PP_3175) and PP_1706 and Unknown)
- 5 H+ + Nitrite + 3 NADPH => 2 H2O + 3 NADP + NH3 in the cytosol_0. Nitrite reductase NADPH (EC 1.7.1.4), encoded by (PP_3175 or PP_1705) or PP_1706. PROTEIN_ASSOCIATION:((PP_3175 or PP_1705) or PP_1706)

pyruvate fermentation to opines
- H2O + NAD + beta-Alanopine <=> H+ + Pyruvate + NADH + beta-Alanine in the cytosol_0. N D 1 carboxyethyl beta alanine NAD plus oxidoreductase beta alanine forming (EC 1.5.1.26), encoded by PP_5132. PROTEIN_ASSOCIATION:PP_5132

Carbon fixation pathways in prokaryotes
- (3S)-Citryl-CoA <=> H+ + Acetyl-CoA + Oxaloacetate in the cytosol_0. 3S citryl CoA oxaloacetate lyase acetyl CoA forming (EC 4.1.3.34), encoded by PP_1917. PROTEIN_ASSOCIATION:PP_1917
- Fumarate + FADH2 => H+ + FAD + Succinate in the cytosol_0. Succinate acceptor oxidoreductase (EC 1.3.99.1), encoded by PP_4193 or PP_4192 or (PP_4190 and unknown gene and PP_4191). PROTEIN_ASSOCIATION:(PP_4193 or PP_4192 or (PP_4190 and Unknown and PP_4191))

Flavonoid biosynthesis
- 4 H+ + NADPH + 3 Malonyl-CoA + 4-Coumaroyl-CoA <=> 4 CoA + H2O + NADP + 3 CO2 + Isoliquiritigenin in the cytosol_0. malonyl CoA 4 coumaroyl CoA malonyltransferase cyclizing reducing (EC 1.3.1.-, 2.3.1.170, 2.3.1.74), encoded by PP_3280 or PP_1377. PROTEIN_ASSOCIATION:(PP_3280 or PP_1377)

N-methyl-Δ1-pyrrolinium cation biosynthesis
- H2O + O2 + N-Methylputrescine <=> NH3 + H2O2 + 4-Methylaminobutanal in the cytosol_0. R05334 (EC 1.4.3.21, 1.4.3.22), encoded by PP_4155. PROTEIN_ASSOCIATION:PP_4155

Monoterpenoid biosynthesis
- H+ + NADPH + O2 + (+)-Limonene <=> H2O + NADP + (+)-trans-Carveol in the cytosol_0. limonene NADPH oxygen oxidoreductase 6 hydroxylating (EC 1.14.13.80, 1.14.14.53), encoded by PP_4829. PROTEIN_ASSOCIATION:PP_4829

fructan biosynthesis
- 2 Sucrose <=> D-Glucose + 1F-beta-D-Fructosylsucrose in the cytosol_0. sucrose sucrose 1 beta D fructosyltransferase (EC 2.4.1.99), encoded by PP_4868. PROTEIN_ASSOCIATION:PP_4868

Steroid hormone biosynthesis
- H2O + Dehydroepiandrosterone sulfate <=> H+ + Sulfate + DHA in the cytosol_0. 3beta Hydroxyandrost 5 en 17 one 3 sulfate sulfohydrolase (EC 3.1.6.2), encoded by PP_0077. PROTEIN_ASSOCIATION:PP_0077

glycerol degradation I
- Glycerol [cytosol_0] <=> Glycerol [extracellular_0]. RXN0 1683cemaizeexpGLYCEROL, encoded by PP_1076. PROTEIN_ASSOCIATION:PP_1076

Xylene degradation
- Pyruvate + Propanal <=> 4-Hydroxy-2-oxohexanoate in the cytosol_0. R05298 (EC 4.1.3.-, 4.1.3.39, 4.1.3.43), encoded by PP_1791. PROTEIN_ASSOCIATION:PP_1791

citrate lyase activation
- ATP + Dephospho-CoA <=> Adenine + 2'-(5''-triphosphoribosyl)-3'-dephospho-CoA in the cytosol_0. ATP 3 dephospho CoA 5 triphosphoribosyltransferase (EC 2.4.2.52, 2.7.8.25), encoded by PP_0746. PROTEIN_ASSOCIATION:PP_0746

Butirosin and neomycin biosynthesis
- 2 H+ + NADH + FMN => NAD + FMNH2 in the cytosol_0. FMNH2 NAD plus oxidoreductase (EC 1.5.1.-, 1.5.1.29, 1.5.1.39), encoded by PP_2764. PROTEIN_ASSOCIATION:PP_2764

catechol degradation to beta-ketoadipate
- Muconolactone <=> H+ + cis,cis-Muconate in the cytosol_0. 2 5 Dihydro 5 oxofuran 2 acetate lyase decyclizing (EC 5.5.1.1), encoded by PP_3715. PROTEIN_ASSOCIATION:PP_3715
- Muconolactone <=> 3-oxoadipate-enol-lactone in the cytosol_0. 5 oxo 2 5 dihydrofuran 2 acetate delta3 delat2 isomerase (EC 5.3.3.4), encoded by PP_3714. PROTEIN_ASSOCIATION:PP_3714

superpathway of phospholipid biosynthesis I (bacteria)
- Glycerol-3-phosphate + strcoa => CoA + 1-octadecanoyl-sn-glycerol 3-phosphate in the cytosol_0. acyl CoA sn glycerol 3 phosphate 1 O acyltransferase (EC 2.3.1.15), encoded by PP_1520. PROTEIN_ASSOCIATION:PP_1520

Clavulanic acid biosynthesis
- Glyceraldehyde3-phosphate + L-Arginine <=> H+ + Phosphate + L-N2-(2-Carboxyethyl)arginine in the cytosol_0. R05465 (EC 2.5.1.66), encoded by PP_0964. PROTEIN_ASSOCIATION:PP_0964

Polyketide sugar unit biosynthesis
- dTDP-4-oxo-6-deoxy-D-glucose <=> H2O + dTDP-3,4-dioxo-2,6-dideoxy-D-glucose in the cytosol_0. 4 6 Dideoxy 4 oxo dTDP D glucose 2 3 hydro lyase dTDP 3 4 dioxo 2 6 dideoxy D glucose forming (EC 4.2.1.-, 4.2.1.159), encoded by PP_3358. PROTEIN_ASSOCIATION:PP_3358
- dTDP-4-amino-4,6-dideoxy-D-glucose <=> NH3 + dTDP-3-oxo-4,6-dideoxy-D-glucose in the cytosol_0. dTDP 4 amino 4 6 dideoxy D glucose ammonia lyase dTDP 3 oxo 4 6 dideoxy D glucose forming (EC 4.3.1.-), encoded by PP_3533 or PP_3190. PROTEIN_ASSOCIATION:(PP_3533 or PP_3190)

acetyl-CoA fermentation to butanoate II
- NADP + 3-Hydroxybutanoyl-CoA <=> 2 H+ + NADPH + Acetoacetyl-CoA in the cytosol_0. S 3 Hydroxybutanoyl CoA NADP plus oxidoreductase (EC 1.1.1.157, 1.1.1.36), encoded by PP_3755. PROTEIN_ASSOCIATION:PP_3755

Arachidonic acid metabolism
- 2 GSH + 15(S)-HPETE <=> H2O + Oxidized glutathione + 15(S)-HETE in the cytosol_0. Glutathione 15 HPETE oxidoreductase (EC 1.11.1.9), encoded by PP_1686 or PP_0777 or PP_1874. PROTEIN_ASSOCIATION:(PP_1686 or PP_0777 or PP_1874)
- 2 GSH + 5(S)-HPETE <=> H2O + Oxidized glutathione + 5-HETE in the cytosol_0. Glutathione 5 HPETE oxidoreductase (EC 1.11.1.9), encoded by PP_1874 or PP_1686 or PP_0777. PROTEIN_ASSOCIATION:(PP_1874 or PP_1686 or PP_0777)

Ether lipid metabolism
- 2 H+ + CMP + Plasmenylethanolamine <=> CDPethanolamine + 1-Alkenyl-2-acylglycerol in the cytosol_0. R07384 (EC 2.7.8.1), encoded by PP_1334. PROTEIN_ASSOCIATION:PP_1334
- CDPethanolamine + 1-Alkyl-2-acylglycerol <=> 2 H+ + CMP + 1-Alkyl-2-acylglycerophosphoethanolamine in the cytosol_0. CDPethanolamine 1 alkyl 2 acylglycerol ethanolaminephosphotransferase (EC 2.7.8.1), encoded by PP_1334. PROTEIN_ASSOCIATION:PP_1334

Lipoic acid metabolism
- ATP + Lipoate <=> PPi + Lipoyl-AMP in the cytosol_0. ATP lipoate adenylyltransferase (EC 2.7.7.63), encoded by PP_0423. PROTEIN_ASSOCIATION:PP_0423

Indole alkaloid biosynthesis
- S-Adenosyl-L-methionine + 16-Methoxy-2,3-dihydro-3-hydroxytabersonine <=> H+ + S-Adenosyl-homocysteine + Deacetoxyvindoline in the cytosol_0. S Adenosyl L methionine 16 methoxy 2 3 dihydro 3 hydroxytabersonine N methyltransferase (EC 2.1.1.99), encoded by PP_4699. PROTEIN_ASSOCIATION:PP_4699

D-Arginine and D-ornithine metabolism
- Ornithine <=> D-Ornithine in the cytosol_0. ornithine racemase (EC 5.1.1.10, 5.1.1.12, 5.1.1.9), encoded by PP_2136 or PP_2047. PROTEIN_ASSOCIATION:(PP_2136 or PP_2047)
- L-Arginine <=> D-Arginine in the cytosol_0. arginine racemase (EC 5.1.1.9), encoded by PP_2047 or PP_2136. PROTEIN_ASSOCIATION:(PP_2047 or PP_2136)

superoxide radicals degradation
- 2 H+ + 2 O2- => O2 + H2O2 in the cytosol_0. superoxide superoxide oxidoreductase (EC 1.15.1.1), encoded by PP_0915 or PP_0946. PROTEIN_ASSOCIATION:(PP_0915 or PP_0946)

superpathway of chorismate metabolism
- H2O + GTP => H+ + Formate + 7,8-Dihydroneopterin 3'-triphosphate in the cytosol_0. GTP 7 8 8 9 dihydrolase (EC 3.5.4.16), encoded by (PP_1823 or PP_2512) or PP_3324. PROTEIN_ASSOCIATION:((PP_1823 or PP_2512) or PP_3324)

choline-O-sulfate degradation
- H2O + Choline sulfate => H+ + Sulfate + Choline in the cytosol_0. Choline sulfate sulfohydrolase (EC 3.1.6.6), encoded by PP_0077. PROTEIN_ASSOCIATION:PP_0077

TCA cycle VII (acetate-producers)
- L-Malate + Ubiquinone-8 => Oxaloacetate + Ubiquinol-8 in the cytosol_0. FAD dependent malate dehydrogenase (EC 1.1.5.4, 1.1.99.16), encoded by PP_2925 or PP_1251 or PP_0751. PROTEIN_ASSOCIATION:(PP_2925 or PP_1251 or PP_0751)

rubber biosynthesis
- Farnesyldiphosphate + Isopentenyldiphosphate => PPi + H+ + trans,trans,cis-Geranylgeranyl diphosphate in the cytosol_0. Farnesyl diphosphate Isopentenyl diphosphate farnesyl cistransferase (EC 2.5.1.-), encoded by PP_1595. PROTEIN_ASSOCIATION:PP_1595

Lipid A-core biosynthesis (E. coli K-12)
- ADP-L-glycero-D-manno-heptose + heptosyl-kdo2-lipidA <=> ADP + heptosyl-heptosyl-kdo2-lipidA in the cytosol_0. RXN0 5061c (EC 2.-.-.-), encoded by PP_0341. PROTEIN_ASSOCIATION:PP_0341

sophoraflavanone G biosynthesis
- DMAPP + Leachianone G <=> PPi + H+ + Sophoraflavanone G in the cytosol_0. dimethylallyl diphosphate leachianone G 2 dimethylallyltransferase (EC 2.5.1.71), encoded by PP_4895. PROTEIN_ASSOCIATION:PP_4895

gallate degradation II
- 4-Carboxy-4-hydroxy-2-oxoadipate <=> H2O + 4-Carboxy-2-hydroxy-cis,cis-muconate in the cytosol_0. R04399 (EC 4.2.1.-, 4.2.1.83), encoded by PP_3358. PROTEIN_ASSOCIATION:PP_3358

D-galacturonate degradation II
- H2O + NAD + D-Galacturonate <=> 2 H+ + NADH + D-Mucic acid in the cytosol_0. D galacturonate NAD plus 1 oxidoreductase (EC 1.1.1.203), encoded by PP_1171. PROTEIN_ASSOCIATION:PP_1171

formaldehyde oxidation II (glutathione-dependent)
- NADP + S-(Hydroxymethyl)glutathione <=> H+ + NADPH + S-Formylglutathione in the cytosol_0. S hydroxymethylglutathione NADP plus oxidoreductase (EC 1.1.1.284), encoded by PP_1616. PROTEIN_ASSOCIATION:PP_1616

4-hydroxyphenylacetate degradation
- H2O + 2-Hydroxyhepta-2,4-dienedioate <=> 4-Hydroxy-2-ketopimelate in the cytosol_0. R04895 (EC 4.2.1.-), encoded by PP_3358. PROTEIN_ASSOCIATION:PP_3358
- H2O + 2-Oxohept-3-enedioate <=> 4-Hydroxy-2-ketopimelate in the cytosol_0. R04131 (EC 4.2.1.-, 4.2.1.163), encoded by PP_3358. PROTEIN_ASSOCIATION:PP_3358

heterolactic fermentation
- NAD + 6-Phospho-D-gluconate <=> NADH + CO2 + D-Ribulose5-phosphate in the cytosol_0. RXN 3341c (EC 1.1.1.343, 1.1.1.44), encoded by PP_4043. PROTEIN_ASSOCIATION:PP_4043

superpathway of phospholipid biosynthesis II (plants)
- CTP + N-Methylethanolamine phosphate <=> PPi + CDP-N-methylethanolamine in the cytosol_0. CTP N methylethanolamine phosphate cytidylyltransferase (EC 2.7.7.57), encoded by PP_1614. PROTEIN_ASSOCIATION:PP_1614

ATP biosynthesis
- ADP [cytosol_0] + Phosphate [cytosol_0] + 4 H+ [extracellular_0] <=> 3 H+ [cytosol_0] + ATP [cytosol_0] + H2O [cytosol_0]. F1 ATPase (EC 3.6.3.14, 7.1.2.2), encoded by PP_5420 and PP_5415 and unknown genes and PP_5414 and PP_5413 and PP_5416 and PP_5412. PROTEIN_ASSOCIATION:(PP_5420 and PP_5415 and Unknown and Unknown and Unknown and PP_5414 and PP_5413 and PP_5416 and PP_5412)

Stilbenoid, diarylheptanoid and gingerol biosynthesis
- 3 H+ + 3 Malonyl-CoA + Cinnamoyl-CoA <=> 4 CoA + 4 CO2 + Pinosylvin in the cytosol_0. Malonyl CoA cinnamoyl CoA malonyltransferase cyclizing (EC 2.3.1.146), encoded by PP_0756. PROTEIN_ASSOCIATION:PP_0756

Isoflavonoid biosynthesis
- NADP + 2'-Hydroxydihydrodaidzein <=> H+ + NADPH + 2'-Hydroxydaidzein in the cytosol_0. 2 hydroxy 2 3 dihydrodaidzein NADP plus 2 oxidoreductase (EC 1.3.1.51), encoded by PP_4832. PROTEIN_ASSOCIATION:PP_4832

adenosylcobalamin biosynthesis II (aerobic)
- S-Adenosyl-L-methionine + UroporphyrinogenIII <=> H+ + S-Adenosyl-homocysteine + Precorrin 1 in the cytosol_0. S adenosyl L methionine uroporphyrinogen III C methyltransferase (EC 2.1.1.107), encoded by PP_2090 or PP_3999. PROTEIN_ASSOCIATION:(PP_2090 or PP_3999)
- S-Adenosyl-L-methionine + Precorrin 1 <=> S-Adenosyl-homocysteine + Precorrin 2 in the cytosol_0. S adenosyl L methionine precorrin 1 C methyltransferase (EC 2.1.1.107), encoded by PP_2090 or PP_3999. PROTEIN_ASSOCIATION:(PP_2090 or PP_3999)

D-Alanine metabolism
- L-Alanine <=> D-Alanine in the cytosol_0. alanine racemase (EC 5.1.1.1), encoded by PP_5269. PROTEIN_ASSOCIATION:PP_5269

L-carnitine degradation II
- NAD + Carnitine <=> H+ + NADH + 3-Dehydrocarnitine in the cytosol_0. Carnitine NAD plus 3 oxidoreductase (EC 1.1.1.108), encoded by PP_0302. PROTEIN_ASSOCIATION:PP_0302

superpathway of methylglyoxal degradation
- Ubiquinone-8 + D-Lactate => Pyruvate + Ubiquinol-8 in the cytosol_0. DLACTDEHYDROGFAD RXNcmetaexpCPD 9956 (EC 1.1.-.-, 1.1.2.4, 1.1.5.-), encoded by PP_1649. PROTEIN_ASSOCIATION:PP_1649

aerobic respiration I (cytochrome c)
- H+ + NADH + Ubiquinone-8 => NAD + Ubiquinol-8 in the cytosol_0. dihydronicotinamide adenine dinucleotide coenzyme Q reductase (EC 1.6.5.2, 1.6.5.3, 1.6.5.9), encoded by PP_0626 or PP_2867. PROTEIN_ASSOCIATION:(PP_0626 or PP_2867)
- Ubiquinone-8 + Succinate <=> Fumarate + Ubiquinol-8 in the cytosol_0. fumarate reductase complex ie FRD involved in anaerobic respiration repressed in aerobic respiration (EC 1.3.5.1, 1.3.99.1), encoded by PP_4191 or unknown genes and PP_4193 and PP_4192) or (PP_4191 and PP_4190). PROTEIN_ASSOCIATION:(PP_4191 or (Unknown and Unknown and Unknown and Unknown and PP_4193 and PP_4192) or (PP_4191 and PP_4190))

acetoin degradation
- CoA + NAD + ACTN <=> H+ + Acetyl-CoA + NADH + Acetaldehyde in the cytosol_0. acetyl CoA acetoin O acetyltransferase (EC 2.3.1.190), encoded by PP_0554 and PP_0553 and PP_0555 and unknown gene. PROTEIN_ASSOCIATION:(PP_0554 and PP_0553 and PP_0555 and Unknown)

L-carnitine degradation I
- Carnitinyl-CoA <=> H2O + crotonobetainyl-CoA in the cytosol_0. CARNDETRU RXNc (EC 4.2.1.-, 4.2.1.149), encoded by PP_3726. PROTEIN_ASSOCIATION:PP_3726

Selenocompound metabolism
- ATP + H2O + Selenide <=> 2 H+ + Phosphate + AMP + Selenophosphate in the cytosol_0. ATP selenide water phosphotransferase (EC 2.7.9.3), encoded by PP_0823. PROTEIN_ASSOCIATION:PP_0823

Metabolism of xenobiotics by cytochrome P450
- H+ + NADH + Chloral hydrate <=> H2O + NAD + Trichloroethanol in the cytosol_0. trichloroethanol NAD plus oxidoreductase (EC 1.1.1.1), encoded by PP_2650 or PP_2049 or PP_3839 or PP_2682 or PP_4760 or PP_2426. PROTEIN_ASSOCIATION:(PP_2650 or PP_2049 or PP_3839 or PP_2682 or PP_4760 or PP_2426)

Glycosphingolipid biosynthesis - ganglio series
- CMP-N-acetylneuraminate + GM3 <=> H+ + CMP + GD3 in the cytosol_0. CMP N acetylneuraminate alpha N acetylneuraminyl 2 3 beta D galactoside alpha 2 8 N acetylneuraminyltransferase (EC 2.4.99.8), encoded by PP_0528. PROTEIN_ASSOCIATION:PP_0528

pyruvate fermentation to hexanol (engineered)
- H+ + NADH + (2E)-Hexenoyl-CoA => NAD + Hexanoyl-CoA in the cytosol_0. trans 2 hexenoyl CoA reductase NAD plus (EC 1.3.1.44), encoded by PP_2216. PROTEIN_ASSOCIATION:PP_2216

Zeatin biosynthesis
- ATP + DMAPP <=> PPi + H+ + Isopentenyl-ATP in the cytosol_0. 2 Isopentenyl diphosphate ATP delta2 isopentenyltransferase (EC 2.5.1.-, 2.5.1.112), encoded by PP_4717. PROTEIN_ASSOCIATION:PP_4717
- ADP + DMAPP <=> PPi + H+ + Isopentenyl-ADP in the cytosol_0. 2 Isopentenyl diphosphate ADP delta2 isopentenyltransferase (EC 2.5.1.-, 2.5.1.112), encoded by PP_4717. PROTEIN_ASSOCIATION:PP_4717

long-chain fatty acid activation
- ATP + CoA + ocdca => PPi + H+ + AMP + strcoa in the cytosol_0. acyl coenzyme A ligase (EC 6.2.1.3), encoded by PP_2766 or PP_2709 or PP_4549 or PP_3458 or PP_2038 or PP_4550. PROTEIN_ASSOCIATION:(PP_2766 or PP_2709 or PP_4549 or PP_3458 or PP_2038 or PP_4550)
- ATP + CoA + Myristic acid => PPi + H+ + AMP + Myristoyl-CoA in the cytosol_0. acyl coenzyme A ligase (EC 6.2.1.3), encoded by PP_4550 or PP_2038 or PP_3458 or PP_4549 or PP_2709 or PP_2766. PROTEIN_ASSOCIATION:(PP_4550 or PP_2038 or PP_3458 or PP_4549 or PP_2709 or PP_2766)

L-lysine biosynthesis V
- H+ + NADPH + N2-Acetyl-L-aminoadipyl-delta-phosphate => Phosphate + NADP + N2-Acetyl-L-aminoadipate semialdehyde in the cytosol_0. RXN 5183c (EC 1.2.1.-), encoded by PP_1147 or PP_1989. PROTEIN_ASSOCIATION:(PP_1147 or PP_1989)

Sesquiterpenoid and triterpenoid biosynthesis
- Farnesyldiphosphate <=> PPi + H+ + alpha-Farnesene in the cytosol_0. 2E 6E farnesyl diphosphate lyase 3E 6E alpha farnesene forming (EC 4.2.3.46), encoded by PP_1830. PROTEIN_ASSOCIATION:PP_1830

Atrazine degradation
- H2O + Biuret <=> NH3 + Allophanate in the cytosol_0. biuret amidohydrolase (EC 3.5.1.84), encoded by PP_0068 or PP_4559. PROTEIN_ASSOCIATION:(PP_0068 or PP_4559)

superpathway of cytosolic glycolysis (plants), pyruvate dehydrogenase and TCA cycle
- CoA + NAD + 2-Oxoglutarate <=> NADH + CO2 + Succinyl-CoA in the cytosol_0. 2 Oxoglutarate dehydrogenase complex (EC 1.2.1.M9, 1.2.4.2, 1.8.1.4), encoded by PP_4189 or PP_4187 or PP_4188. PROTEIN_ASSOCIATION:(PP_4189 or PP_4187 or PP_4188)

Drug metabolism - other enzymes
- PRPP + 5-FU <=> PPi + 5-Fluorouridine monophosphate in the cytosol_0. 5 fluorouridine monophosphate diphosphate phospho alpha D ribosyl transferase (EC 2.4.2.10), encoded by PP_2000. PROTEIN_ASSOCIATION:PP_2000
- H+ + H2O + 5'-Deoxy-5-fluorocytidine <=> NH3 + Doxifluridine in the cytosol_0. 5 deoxy 5 fluorocytidine aminohydrolase (EC 3.5.4.5), encoded by PP_1945 or PP_2265. PROTEIN_ASSOCIATION:(PP_1945 or PP_2265)

Styrene degradation
- H2O + Acrylamide => NH3 + Acrylate in the cytosol_0. R05551 (EC 3.5.1.4), encoded by PP_3846 or PP_0859 or PP_4463 or PP_0382. PROTEIN_ASSOCIATION:(PP_3846 or PP_0859 or PP_4463 or PP_0382)

arsenic detoxification (mammals)
- Arsenite [cytosol_0] <=> Arsenite [extracellular_0]. arsenite transp or ter via unip or t, encoded by PP_2717 or PP_1929. PROTEIN_ASSOCIATION:(PP_2717 or PP_1929)

Bisphenol degradation
- 1,2-Bis(4-hydroxyphenyl)-2-propanol <=> H2O + 4,4'-Dihydroxy-alpha-methylstilbene in the cytosol_0. R06885 (EC 4.2.1.-), encoded by PP_3358. PROTEIN_ASSOCIATION:PP_3358

L-cysteine degradation III
- HCN + Mercaptopyruvate <=> H+ + Pyruvate + Thiocyanate in the cytosol_0. 3 mercaptopyruvate cyanide sulfurtransferase (EC 2.8.1.2), encoded by PP_0362. PROTEIN_ASSOCIATION:PP_0362

superpathway of purine nucleotides de novo biosynthesis II
- ATP + Formate + GAR => H+ + ADP + Phosphate + N-Formyl-GAR in the cytosol_0. glycinamide ribonucleotide transformylase (EC 2.1.2.-), encoded by PP_1457. PROTEIN_ASSOCIATION:PP_1457

pentose phosphate pathway (oxidative branch) I
- NADP + D-glucose-6-phosphate <=> H+ + NADPH + 6-phospho-D-glucono-1-5-lactone in the cytosol_0. D glucose 6 phosphate NADP plus 1 oxidoreductase (EC 1.1.1.363, 1.1.1.49), encoded by PP_4042 or PP_1022 or PP_5351. PROTEIN_ASSOCIATION:(PP_4042 or PP_1022 or PP_5351)

beta-alanine biosynthesis II
- ATP + CoA + Propionate <=> PPi + H+ + AMP + Propionyl-CoA in the cytosol_0. Propanoate CoA ligase AMP forming (EC 6.2.1.1, 6.2.1.17), encoded by PP_2351. PROTEIN_ASSOCIATION:PP_2351

2'-deoxymugineic acid phytosiderophore biosynthesis
- 3 S-Adenosyl-L-methionine <=> 4 H+ + 3 5-Methylthioadenosine + Nicotianamine in the cytosol_0. S adenosyl L methionine S adenosyl L methionine 3 amino 3 carboxypropyltransferase (EC 2.5.1.43), encoded by PP_4571. PROTEIN_ASSOCIATION:PP_4571